Phospholipid Biosynthesis CL(15:0/15:1(9Z)/16:1(11Z)/18:1(9Z)) (PW760895)

Organism: Escherichia coli
Category: Metabolic

Description
Phospholipids are membrane components in E. coli. The major phospholipids of E. coli are phosphatidylethanolamine, phosphatidylglycerol and cardiolipin. All phospholipids contain sn-glycerol-3-phosphate esterified with fatty acids at the sn-1 and sn-2 positions. The reaction starts from a glycerone phosphate (dihydroxyacetone phosphate) produced in glycolysis. The glycerone phosphate is transformed to a sn-glycerol 3-phosphate (glycerol 3 phosphate) by NADPH driven glycerol-3-phosphate dehydrogenase. Sn-glycerol 3-phosphate is transformed to a 1-acyl-sn-glycerol 3-phosphate(1-oleyl-2-lyso-phosphatidate , 1-palmitoylglycerol 3-phosphate , 1-stearoyl-sn-glycerol 3-phosphate). This can be achieve by a sn-glycerol-3-phosphate 1-0-acyltransferase that interacts either with a long-chain acyl-CoA or with an acyl-[acp]. The 1-acyl-sn-glycerol 3-phosphate is transformed into a 1,2-diacyl-sn-glycerol 3-phosphate through a 1-acylglycerol-3-phosphate O-acyltransferase. This compound is then converted into a CPD-diacylglycerol through a CTP (phosphatidate cytididyltransferase. CPD-diacylglycerol can be transformed either to a L-1-phosphatidylserine or a L-1-phosphatidylglycerol-phosphate through a phosphatidylserine synthase or a phosphatidylglycerophosphate synthase respectively. The L-1-phosphatidylserine transforms into L-1-phosphatidylethanolamine through a phosphatidylserine decarboxylase, o the other hand L-1-phosphatidylglycerol-phosphate gets transformed into a L-1-phosphatidyl-glycerol through a phosphatidylglycerophosphatase. These 2 products combines produce a cardiolipin and a ethanolamine. The L-1 phosphatidyl-glycerol can also interact with cardiolipin synthase resulting in a glycerol and a cardiolipin.

References
PMID 26443744